Pseudomonas_E_yamanorum_MAG_01__testmultiplegenomes_RAST_fbamodel_SEED_model (TheMEMOLab/SalmonMicrobialGenomeAtlas_SMGA): Exchange and demand reactions
Organism: an organism or community that the file does not name
138 reactions.

Boundary reactions, extracellular_0, both ways: H+; Fumarate; Ornithine; Urea; Succinate; 4-Hydroxybenzoate; L-methionine R-oxide; Pb; Xylose; Glycine; PPi; Putrescine; Salicin; L-Proline; Na+; Cd2+; Cbl; GLUM; D-Fructose; Ubiquinone-8; Ubiquinol-8; Ca2+; Cu2+; Glycerol-3-phosphate; L-Leucine; D-Mannitol; Cys-Gly; (R)-3-Hydroxybutanoate; NH3; L-Arginine; Ni2+; hexanesulfonate; Malonate; Maltose; K+; Phosphate; GABA; L-Methionine; Zn2+; fe3; Palmitate; L-Histidine; D-Glucose; Sucrose; ethanesulfonate; Dulcose; Taurine; D-Serine; Spermidine; L-Serine; D-Methionine; N-Acetyl-D-glucosamine; L-Lysine; Ursin; Glucuronate; XAN; Allantoin; Citrate; Sorbitol; D-Galacturonate; Heme; D-Alanine; Galactose; Cytosine; L-Aspartate; D-Galactonate; Mg; D-Mannose; Thiamin; Fe2+; L-Glutamate; Isethionate; butanesulfonate; BET; L-Tryptophan; Sulfate; Myristic acid; D-Glucarate; Phosphonate; Co2+; L-Methionine S-oxide; 2-Oxoglutarate; Hg2+; Aminoethanol; D-Malate; L-Cysteate; Fe(III)dicitrate; Carnitine; MOPS; TRHL; Sulfoacetate; H2S2O3; Cyanate; L-Tyrosine; L-Isoleucine; O2; Vitamin B12; Choline; methanesulfonate; Uracil; L-Glutamine; L-Valine; ocdca; Methanol; L-Rhamnose; L-Phenylalanine; L-Malate; Glycerol; Calomide; Ala-Ala; Arsenite; Enterobactin; Fe-enterochlin; CO2; Methane; H2; H2O; L-Threonine; PAN; L-Alanine; Niacin; S-Adenosyl-L-methionine; L-Cysteine; Riboflavin; Pyridoxal; Folate; L-Asparagine; BIOT; Chorismate; Cl-; CoA; meso-2,6-Diaminopimelate; D-Arabinose; Mn2+; TTP; GTP.

Boundary reactions, cytosol_0, both ways: S-Adenosyl-4-methylthio-2-oxobutanoate; Biomass.